Cardiolipin Biosynthesis CL(18:0/18:2(9Z,12Z)/20:2(11Z,14Z)/18:4(6Z,9Z,12Z,15Z)) (SMP0650147)

Organism: Rattus norvegicus
Category: Metabolite Pathway / Metabolic

Summary
Cardiolipin (CL) is an important component of the inner mitochondrial membrane where it constitutes about 20% of the total lipid composition. It is essential for the optimal function of numerous enzymes that are involved in mitochondrial energy metabolism (Wikipedia). Cardiolipin biosynthesis occurs mainly in the mitochondria, but there also exists an alternative synthesis route for CDP-diacylglycerol that takes place in the endoplasmic reticulum. This second route may supplement this pathway. All membrane-localized enzymes are coloured dark green in the image. First, dihydroxyacetone phosphate (or glycerone phosphate) from glycolysis is used by the cytosolic enzyme glycerol-3-phosphate dehydrogenase [NAD(+)] to synthesize sn-glycerol 3-phosphate. Second, the mitochondrial outer membrane enzyme glycerol-3-phosphate acyltransferase esterifies an acyl-group to the sn-1 position of sn-glycerol 3-phosphate to form 1-acyl-sn-glycerol 3-phosphate (lysophosphatidic acid or LPA). Third, the enzyme 1-acyl-sn-glycerol-3-phosphate acyltransferase converts LPA into phosphatidic acid (PA or 1,2-diacyl-sn-glycerol 3-phosphate) by esterifying an acyl-group to the sn-2 position of the glycerol backbone. PA is then transferred to the inner mitochondrial membrane to continue cardiolipin synthesis. Fourth, magnesium-dependent phosphatidate cytidylyltransferase catalyzes the conversion of PA into CDP-diacylglycerol. Fifth, CDP-diacylglycerol--glycerol-3-phosphate 3-phosphatidyltransferase synthesizes phosphatidylglycerophosphate (PGP). Sixth, phosphatidylglycerophosphatase and protein-tyrosine phosphatase dephosphorylates PGP to form phosphatidylglycerol (PG). Last, cardiolipin synthase catalyzes the synthesis of cardiolipin by transferring a phosphatidyl group from a second CDP-diacylglycerol to PG. It requires a divalent metal cation cofactor.